Cardiolipin Biosynthesis CL(20:2(11Z,14Z)/18:2(9Z,12Z)/18:0/18:0) (SMP0242522)

Organism: Homo sapiens
Category: Metabolite Pathway / Metabolic

Reactions among these elements:
1. Dihydroxyacetone phosphate + NADH => Glycerol 3-phosphate + NAD; catalyst: Glycerol-3-phosphate dehydrogenase [NAD(+)], cytoplasmic (GPD1)
2. Eicosadienoyl-CoA + Glycerol 3-phosphate => Coenzyme A + LysoPA(20:2(11Z,14Z)/0:0); catalyst: Glycerol-3-phosphate acyltransferase (GPAM)
3. LysoPA(20:2(11Z,14Z)/0:0) + Linoleoyl-CoA => PA(20:2(11Z,14Z)/18:2(9Z,12Z)) + Coenzyme A; catalyst: 1-Acyl-sn-glycerol-3-phosphate acyltransferase epsilon (AGPAT5)
4. Cytidine triphosphate + PA(20:2(11Z,14Z)/18:2(9Z,12Z)) => Pyrophosphate + CDP-DG(20:2(11Z,14Z)/18:2(9Z,12Z)); catalyst: Phosphatidate cytidylyltransferase 2 (CDS2)
5. CDP-DG(20:2(11Z,14Z)/18:2(9Z,12Z)) + Glycerol 3-phosphate => PGP(20:2(11Z,14Z)/18:2(9Z,12Z)) + Cytidine monophosphate; catalyst: CDP-diacylglycerol--glycerol-3-phosphate 3-phosphatidyltransferase, mitochondrial (PGS1)

Proteins:
Glycerol-3-phosphate dehydrogenase [NAD(+)], cytoplasmic (GPD1, P21695); 1-Acyl-sn-glycerol-3-phosphate acyltransferase epsilon (AGPAT5, Q9NUQ2); Phosphatidate cytidylyltransferase 2 (CDS2, O95674); CDP-diacylglycerol--glycerol-3-phosphate 3-phosphatidyltransferase, mitochondrial (PGS1, Q32NB8); Phosphatidylglycerophosphatase and protein-tyrosine phosphatase 1 (PTPMT1, Q8WUK0); Cardiolipin synthase (CRLS1, Q9UJA2); Glycerol-3-phosphate acyltransferase

Genes in the diagram:
GPAM

Metabolites:
CDP-DG(18:0/18:0); CDP-DG(20:2(11Z,14Z)/18:2(9Z,12Z)); Coenzyme A; Cytidine monophosphate; Cytidine triphosphate; Dihydroxyacetone phosphate; Eicosadienoyl-CoA; Glycerol 3-phosphate; Hydrogen Ion; Linoleoyl-CoA; LysoPA(20:2(11Z,14Z)/0:0); NAD; NADH; PA(20:2(11Z,14Z)/18:2(9Z,12Z)); PG(16:0/16:0); PGP(20:2(11Z,14Z)/18:2(9Z,12Z)); Phosphate; Pyrophosphate; Water

Summary:
Cardiolipin (CL) is an important component of the inner mitochondrial membrane where it constitutes about 20% of the total lipid composition. It is essential for the optimal function of numerous enzymes that are involved in mitochondrial energy metabolism (Wikipedia). Cardiolipin biosynthesis occurs mainly in the mitochondria, but there also exists an alternative synthesis route for CDP-diacylglycerol that takes place in the endoplasmic reticulum. This second route may supplement this pathway. All membrane-localized enzymes are coloured dark green in the image. First, dihydroxyacetone phosphate (or glycerone phosphate) from glycolysis is used by the cytosolic enzyme glycerol-3-phosphate dehydrogenase [NAD(+)] to synthesize sn-glycerol 3-phosphate. Second, the mitochondrial outer membrane enzyme glycerol-3-phosphate acyltransferase esterifies an acyl-group to the sn-1 position of sn-glycerol 3-phosphate to form 1-acyl-sn-glycerol 3-phosphate (lysophosphatidic acid or LPA). Third, the enzyme 1-acyl-sn-glycerol-3-phosphate acyltransferase converts LPA into phosphatidic acid (PA or 1,2-diacyl-sn-glycerol 3-phosphate) by esterifying an acyl-group to the sn-2 position of the glycerol backbone. PA is then transferred to the inner mitochondrial membrane to continue cardiolipin synthesis. Fourth, magnesium-dependent phosphatidate cytidylyltransferase catalyzes the conversion of PA into CDP-diacylglycerol. Fifth, CDP-diacylglycerol--glycerol-3-phosphate 3-phosphatidyltransferase synthesizes phosphatidylglycerophosphate (PGP). Sixth, phosphatidylglycerophosphatase and protein-tyrosine phosphatase dephosphorylates PGP to form phosphatidylglycerol (PG). Last, cardiolipin synthase catalyzes the synthesis of cardiolipin by transferring a phosphatidyl group from a second CDP-diacylglycerol to PG. It requires a divalent metal cation cofactor.

References:
PMID 16678169, PMID 21173190, PMID 22409430, PMID 16460752, PMID 24549054, PMID 7772607, PMID 14702039, PMID 17974005